Pathway: Polyketide sugar unit biosynthesis - Flavobacterium sp. CLA17
KEGG pathway flav00523
Organism: Flavobacterium sp. CLA17 (Prokaryotes > Bacteria > Bacteroidota > Flavobacterium)
Derived from the reference map by orthology, which does not show that the pathway is active here.
Only part of this genome's gene assignments is listed here.
Class: Metabolism > Metabolism of terpenoids and polyketides

dTDP-L-Rha biosynthesis, Glc-1P => dTDP-L-Rha (module M00793, complete in this genome):
1) D-Glucose 1-phosphate => dTDP-glucose. Reaction R02328.
2) dTDP-glucose => dTDP-4-oxo-6-deoxy-D-glucose. Reaction R06513.
3) dTDP-4-oxo-6-deoxy-D-glucose <=> dTDP-4-dehydro-beta-L-rhamnose (R06514, EC 5.1.3.13). Catalysed by dTDP-4-dehydrorhamnose 3,5-epimerase: rfbC (HAV12_004255).
4) dTDP-4-dehydro-beta-L-rhamnose => dTDP-L-rhamnose. dTDP-L-rhamnose + NADP+ <=> dTDP-4-dehydro-beta-L-rhamnose + NADPH + H+ (R02777, EC 1.1.1.133). Catalysed by dTDP-4-dehydrorhamnose reductase: rfbD (HAV12_004260).

Further reactions:
* dTDP-6-deoxy-beta-L-talose <=> dTDP-L-rhamnose (R10279, EC 5.1.3.25). Catalysed by dTDP-L-rhamnose 4-epimerase: HAV12_004240.

Modules complete in this genome:
* dTDP-L-Rha biosynthesis, Glc-1P => dTDP-L-Rha (M00793)
